Generated by homology with MetaCyc database (JunGeng/Microbiota-D3): UDP-N-acetyl-D-glucosamine biosynthesis II
Organism: Bifidobacterium adolescentis ATCC 15703
4 reactions and 4 genes.

1. glucokinase;alpha-D-glucopyranose 6-kinase;ATP:D-glucose 6-phosphotransferase;hexokinase (GLUCOKIN-RXN), EC 2.7.1.1, 2.7.1.2
   ATP + D-Glucose → ADP + D-glucose-6-phosphate + H+  (system)
   Genes: BAD_RS05815 [WP_011743440.1]

2. phosphohexose isomerase;phosphoglucose isomerase;glucose-6-phosphate isomerase;Glucose-6-phosphate isomerase;glucose 6-phosphate isomerase (PGLUCISOM-RXN), EC 5.3.1.9
   D-glucose-6-phosphate ⇌ beta-D-fructofuranose 6-phosphate  (system)
   Genes: pgi [WP_026647255.1]

3. glutamine:fructose-6-phosphate amidotransferase;D-glucosamine-6-phosphate synthase;glutaminemdashfructose-6-phosphate transaminase;glucosamine:fructose-6-phosphate aminotransferase;L-glutaminemdashD-fructose-6-phosphate aminotransferase;glucosamine-fructose-6-phosphate aminotransferase (L-GLN-FRUCT-6-P-AMINOTRANS-RXN), EC 2.6.1.16
   beta-D-fructofuranose 6-phosphate + L-glutamine ⇌ D-Glucosamine phosphate + L-glutamate  (system)
   Genes: glmS [WP_011742926.1]

4. UDP-N-acetylglucosamine pyrophosphorylase;N-acetylglucosamine-1-phosphate uridylyltransferase;N-acetylglucosamine-1-phosphate uridyltransferase;UDP-N-acetylglucosamine diphosphorylase (NAG1P-URIDYLTRANS-RXN), EC 2.7.7.23
   N-acetyl-alpha-D-glucosamine 1-phosphate + H+ + UTP → diphosphate + UDP-N-acetyl-alpha-D-glucosamine  (system)
   Genes: glmU [WP_011743235.1]

Genes: glmS, BAD_RS05815, pgi, glmU